One subsystem of Prevotella_stercorea_DSM_18206 (opencobra/cobratoolbox), a genome-scale metabolic model of Leyella stercorea DSM 18206: 9 reactions and 11 genes.

1. D-Fructose 1-phosphate D-glyceraldehyde-3-phosphate-lyase, EC 4.1.2.13
   D-Fructose 1-phosphate <-> Dihydroxyacetone phosphate + D-Glyceraldehyde  (cytosol)
   Genes: g.23116.CDS.2434

2. L-fuculose 1-phosphate aldolase, EC 4.1.2.17
   L-Fuculose 1-phosphate <-> Dihydroxyacetone phosphate + (S)-lactaldehyde  (cytosol)
   Genes: g.23116.CDS.2218

3. L-fucose isomerase, EC 5.3.1.3
   L-fucose <-> L-fuculose  (cytosol)
   Genes: g.23116.CDS.2051

4. L-fuculokinase, EC 2.7.1.51
   ATP + L-fuculose -> H+ + ADP + L-Fuculose 1-phosphate  (cytosol)
   Genes: g.23116.CDS.2234

5. hexokinase (D-mannose:ATP), EC 2.7.1.1, 2.7.1.7
   ATP + D-Mannose -> H+ + ADP + D-Mannose 6-phosphate  (cytosol)

6. mannose-6-phosphate isomerase, EC 5.3.1.8
   D-Mannose 6-phosphate <-> D-Fructose 6-phosphate  (cytosol)
   Genes: g.23116.CDS.1634

7. phosphomannomutase, EC 5.4.2.8
   D-Mannose 1-phosphate <-> D-Mannose 6-phosphate  (cytosol)
   Genes: g.23116.CDS.528

8. hexokinase (D-fructose:ATP), EC 2.7.1.1, 2.7.1.4
   ATP + D-Fructose -> H+ + ADP + D-Fructose 6-phosphate  (cytosol)
   Genes: g.23116.CDS.1015 or g.23116.CDS.1440

9. mannose-1-phosphate guanylyltransferase (GDP), EC 2.7.7.22
   H+ + GDP + D-Mannose 1-phosphate -> phosphate + GDP-alpha-D-mannose(2-)  (cytosol)
   Genes: g.23116.CDS.1961 or g.23116.CDS.2473 or g.23116.CDS.1944

Genes: g.23116.CDS.2434, g.23116.CDS.2051, g.23116.CDS.2234, g.23116.CDS.2218, g.23116.CDS.1015, g.23116.CDS.1440, g.23116.CDS.1961, g.23116.CDS.2473, g.23116.CDS.1944, g.23116.CDS.1634, g.23116.CDS.528

Subsystem: Fructose and mannose metabolism